One subsystem of AGORA2 Cutibacterium acnes HL046PA2, a genome-scale metabolic model of Cutibacterium acnes HL046PA2, version 2.01: 15 reactions and 23 genes.

- cellobiose + H2O -> 2 D-glucose in the cytosol. 1,4-beta-D-Glucan glucohydrolase (EC 3.2.1.21), encoded by HMPREF9593_RS05955 or WP_002515559.1. MetaNetX MNXR6106.
- Maltose + phosphate <-> beta D-Glucose 1-phosphate + D-glucose in the cytosol. Maltose phosphorylase (EC 2.4.1.8), encoded by HMPREF9593_RS05570 and HMPREF9593_RS05570. MetaNetX MNXR93724.
- phosphate + Trehalose <-> beta D-Glucose 1-phosphate + D-glucose in the cytosol. alpha,alpha-Trehalose:orthophosphate beta-D-glucosyltransferase (EC 2.4.1.64), encoded by HMPREF9593_RS05570 and HMPREF9593_RS05570. MetaNetX MNXR93767.
- 2 Sucrose <-> 1F-beta-D-Fructosylsucrose + D-glucose in the cytosol. Sucrose:sucrose 1F-beta-D-fructosyltransferase, encoded by HMPREF9593_RS09165 or WP_002516151.1.
- Glycogen + phosphate -> D-Glucose 1-phosphate in the cytosol. glycogen phosphorylase, encoded by HMPREF9593_RS02240 or WP_032500293.1. MetaNetX MNXR93939.
- 3-Phospho-D-glyceroyl phosphate + D-Glucose 1-phosphate <-> 3-Phospho-D-glycerate + Alpha-D-Glucose 1,6-bisphosphate in the cytosol. 3 phospho D glyceroyl phosphate alpha D glucose 1 phosphate 6 phosphotransferase, encoded by WP_002519750.1 or HMPREF9593_RS02175 or WP_032500309.1. MetaNetX MNXR33785.
- D-Glucose 6-phosphate + UDPglucose -> H+ + alpha,alpha-Trehalose 6-phosphate + UDP in the cytosol. alpha,alpha-trehalose-phosphate synthase (UDP-forming) (EC 2.4.1.15), encoded by HMPREF9593_RS06295. MetaNetX MNXR69996.
- H2O + alpha,alpha-Trehalose 6-phosphate -> phosphate + Trehalose in the cytosol. trehalose-phosphatase (EC 3.1.3.12), encoded by HMPREF9593_RS06290. MetaNetX MNXR5121.
- Trehalose <-> Maltose in the cytosol. maltose trehalose isomerase (EC 5.4.99.16), encoded by (WP_002540797.1 or HMPREF9593_RS05545) or (HMPREF9593_RS07960 or WP_002515157.1). MetaNetX MNXR3648.
- Maltose + maltotriose -> D-glucose + Maltotetraose in the cytosol. Amylomaltase (maltotriose) (EC 2.4.1.25), encoded by HMPREF9593_RS09155. MetaNetX MNXR94163.
- Maltose + Maltotetraose -> D-glucose + maltopentaose in the cytosol. Amylomaltase (maltotetraose) (EC 2.4.1.25), encoded by HMPREF9593_RS09155. MetaNetX MNXR94164.
- Maltose + maltopentaose -> D-glucose + Maltohexaose in the cytosol. Amylomaltase (maltopentaose) (EC 2.4.1.25), encoded by HMPREF9593_RS09155. MetaNetX MNXR94165.
- Maltose + Maltohexaose -> D-glucose + maltoheptaose in the cytosol. Amylomaltase (maltohexaose) (EC 2.4.1.25), encoded by HMPREF9593_RS09155. MetaNetX MNXR94166.
- H2O + Maltose -> 2 D-glucose in the cytosol. Alpha-Glucosidase (EC 3.2.1.20), encoded by (HMPREF9593_RS10295 or HMPREF9593_RS10290) or (WP_002537619.1 or HMPREF9593_RS10995). KEGG R00028; MetaNetX MNXR101350.
- H2O + Trehalose -> 2 D-glucose in the cytosol. Alpha, Alpha-Trehalase (EC 3.2.1.28), encoded by WP_002518535.1 or HMPREF9593_RS02715. KEGG R06103; MetaNetX MNXR95163.

Subsystem: Starch and sucrose metabolism